A KEGG organism pathway
Organism: Fusobacterium vincentii 3_1_27 (Prokaryotes > Bacteria > Fusobacteriota > Fusobacterium)
Genes are placed on KEGG's reference pathway by orthology. The organism may not use every step.
Only part of this genome's gene assignments is listed here.

Reactions
Acetoacetyl-CoA => Acetyl-CoA. 2 Acetyl-CoA <=> CoA + Acetoacetyl-CoA (R00238, EC 2.3.1.9). Catalysed by acetyl-CoA C-acetyltransferase: HMPREF0405_01215.
L-Lysine <=> (3S)-3,6-Diaminohexanoate (R00461, EC 5.4.3.2). Catalysed by lysine 2,3-aminomutase: HMPREF0405_01364.
(3S)-3,6-Diaminohexanoate <=> (3S,5S)-3,5-Diaminohexanoate (R03275, EC 5.4.3.3). Catalysed by beta-lysine 5,6-aminomutase alpha subunit: HMPREF0405_01367; beta-lysine 5,6-aminomutase beta subunit: HMPREF0405_01368.
(3S,5S)-3,5-Diaminohexanoate <=> (S)-5-Amino-3-oxohexanoic acid. (3S,5S)-3,5-Diaminohexanoate + H2O + NAD+ <=> (S)-5-Amino-3-oxohexanoic acid + Ammonia + NADH + H+ (R03349, EC 1.4.1.11). Catalysed by L-erythro-3,5-diaminohexanoate dehydrogenase: HMPREF0405_01363.
(S)-5-Amino-3-oxohexanoic acid => Acetoacetate + L-3-Aminobutyryl-CoA. (S)-5-Amino-3-oxohexanoic acid + Acetyl-CoA <=> L-3-Aminobutyryl-CoA + Acetoacetate (R10564, EC 2.3.1.247). Catalysed by 3-keto-5-aminohexanoate cleavage enzyme: HMPREF0405_01362.
L-3-Aminobutyryl-CoA => Crotonoyl-CoA. L-3-Aminobutyryl-CoA <=> Crotonoyl-CoA + Ammonia (R03030, EC 4.3.1.14). Catalysed by 3-aminobutyryl-CoA ammonia-lyase: HMPREF0405_01361.
Acetoacetate + Butanoyl-CoA => Acetoacetyl-CoA. Butanoyl-CoA + Acetoacetate <=> Butanoic acid + Acetoacetyl-CoA (R01365, EC 2.8.3.9). Catalysed by acetate CoA/acetoacetate CoA-transferase alpha subunit: HMPREF0405_01375; acetate CoA/acetoacetate CoA-transferase beta subunit: HMPREF0405_01376.
D-Lysine <=> (2R,5S)-2,5-Diaminohexanoate (R02852, EC 5.4.3.3). Catalysed by beta-lysine 5,6-aminomutase alpha subunit: HMPREF0405_01367; beta-lysine 5,6-aminomutase beta subunit: HMPREF0405_01368.
4-Trimethylammoniobutanal => 4-Trimethylammoniobutanoate. 4-Trimethylammoniobutanal + NAD+ + H2O <=> 4-Trimethylammoniobutanoate + NADH + H+ (R03283, EC 1.2.1.3). Catalysed by aldehyde dehydrogenase (NAD+): HMPREF0405_01251.

The pathway described above: Lysine degradation - Fusobacterium vincentii 3_1_27
KEGG pathway fnt00310
Class: Metabolism > Amino acid metabolism
